Selenocompound metabolism - Aneurinibacillus sp. Ricciae_BoGa-3
KEGG pathway aneu00450
Organism: Aneurinibacillus sp. Ricciae_BoGa-3 (Prokaryotes > Bacteria > Bacilli > Aneurinibacillus)
Genes are placed on KEGG's reference pathway by orthology. The organism may not use every step.
Only part of this genome's gene assignments is listed here.
Class: Metabolism > Metabolism of other amino acids

Reactions:
* Hydrogen selenide => Selenophosphoric acid. ATP + Hydrogen selenide + H2O <=> AMP + Selenophosphoric acid + Orthophosphate (R03595, EC 2.7.9.3). Catalysed by selenide, water dikinase: selD (PP175_01145).
* L-Seryl-tRNA(Sec) + Selenophosphoric acid => L-Selenocysteinyl-tRNA(Sec). L-Seryl-tRNA(Sec) + Selenophosphoric acid <=> L-Selenocysteinyl-tRNA(Sec) + Orthophosphate (R08219, EC 2.9.1.1). Catalysed by L-seryl-tRNA(Ser) seleniumtransferase: selA (PP175_01150).
* Selenate => Adenylyl selenate. ATP + Selenate <=> Diphosphate + Adenylyl selenate (R04929, EC 2.7.7.4). Catalysed by sulfate adenylyltransferase: sat (PP175_05005).
* L-Selenocysteine => L-Selenocystathionine. O-Phosphorylhomoserine + L-Selenocysteine <=> L-Selenocystathionine + Orthophosphate (R04944, EC 2.5.1.48). Catalysed by cystathionine gamma-synthase: PP175_11410.
* L-Selenocystathionine => Selenohomocysteine. L-Selenocystathionine + H2O <=> Selenohomocysteine + Ammonia + Pyruvate (R04941, EC 4.4.1.13). Catalysed by cysteine-S-conjugate beta-lyase: PP175_11415.
* Selenohomocysteine => L-Selenomethionine. Selenohomocysteine + 5-Methyltetrahydropteroyltri-L-glutamate <=> L-Selenomethionine + Tetrahydropteroyltri-L-glutamate (R09365, EC 2.1.1.13). Catalysed by 5-methyltetrahydrofolate--homocysteine methyltransferase: metH (PP175_22440).
* L-Selenomethionine => Selenomethionyl-tRNA(Met). ATP + L-Selenomethionine + tRNA(Met) <=> AMP + Diphosphate + Selenomethionyl-tRNA(Met) (R04773, EC 6.1.1.10). Catalysed by methionyl-tRNA synthetase: metG (PP175_00720).
* L-Selenocysteine => L-Selenocystathionine. O-Succinyl-L-homoserine + L-Selenocysteine <=> L-Selenocystathionine + Succinate (R04946, EC 2.5.1.48). Catalysed by cystathionine gamma-synthase: PP175_11410.
